EMBL GEMs Clostridium asparagiforme DSM 15981: Cysteine Metabolism
Organism: Clostridium asparagiforme DSM 15981
13 reactions and 13 genes.
The model file names no subsystems; reactions are grouped by the subsystem or pathway that their identifiers have in BiGG, VMH, KEGG or MetaCyc, so a group may be only a fragment of its pathway.

reaction | equation | compartment | EC | gene rule | PMID
Alanyl aminopeptidase (cys-gly) | Cys-Gly + H2O -> L-Cysteine + Glycine | cytosol | 3.4.13.18 | WP_007708772.1 or pepD | -
Cysteine synthase  Thiosulfate | O-Acetyl-L-serine + Reduced thioredoxin + Thiosulfate <-> Acetate + L-Cysteine + H+ + Sulfite + Oxidized thioredoxin | cytosol | 2.5.1.47, 2.5.1.49, 4.2.99.8 | cysK | -
Cysteine Desulfhydrase | L-Cysteine + H2O -> Hydrogen sulfide + Ammonium + Pyruvate | cytosol | 4.4.1.8 | NQ535_RS00585 or WP_007708381.1 or NQ535_RS06980 | -
Cysteine synthase | O-Acetyl-L-serine + Hydrogen sulfide -> Acetate + L-Cysteine + H+ | cytosol | 2.5.1.65 | cysK | -
Cysteine desulfurase | L-Cysteine -> L-Alanine + Sulfur | cytosol | - | WP_007708772.1 | -
Cysteine transaminase | 2-Oxoglutarate + L-Cysteine <-> L-Glutamate + Mercaptopyruvate | cytosol | 2.6.1.3 | NQ535_RS19105 | -
Cysteine synthase | O-Acetyl-L-serine + Hydrogen sulfide -> Acetate + L-Cysteine | cytosol | 2.5.1.47, 2.5.1.65 | cysK | -
Sulfate adenyltransferase | ATP + GTP + H2O + Sulfate -> Adenosine 5'-phosphosulfate + GDP + Phosphate + Diphosphate | cytosol | 2.7.7.4 | tuf | -
Adenylyl-sulfate kinase | Adenosine 5'-phosphosulfate + ATP -> ADP + H+ + 3'-Phosphoadenylyl sulfate | cytosol | 2.7.1.25 | NQ535_RS19050 | -
Phosphoadenylyl-sulfate reductase (thioredoxin) | 3'-Phosphoadenylyl sulfate + Reduced thioredoxin -> 2 H+ + Adenosine 3',5'-bisphosphate + Sulfite + Oxidized thioredoxin | cytosol | 1.8.4.8 | NQ535_RS11385 or WP_007716470.1 or trxA | -
3',5'-bisphosphate nucleotidase | H2O + Adenosine 3',5'-bisphosphate -> AMP + Phosphate | cytosol | 3.1.3.7 | - | -
Serine O-acetyltransferase | Acetyl-CoA + L-Serine <-> O-Acetyl-L-serine + Coenzyme A | cytosol | 2.3.1.30 | cysE | -
O-acetyl-L-serine sulfhydrylase | O-Acetyl-L-serine + Thiosulfate -> Acetate + S-Sulfo-L-cysteine | cytosol | 2.5.1.47 | cysK | -

Genes: NQ535_RS19050, cysK, WP_007708772.1, pepD, NQ535_RS00585, WP_007708381.1, NQ535_RS06980, NQ535_RS19105, NQ535_RS11385, WP_007716470.1, trxA, tuf, cysE